Pyruvate metabolism in Saccharomyces cerevisiae S288C
Subsystem of Model Exported from COBRA Toolbox (hongzhonglu/yeast_GEM_multi_omics_analysis), a genome-scale metabolic model of Saccharomyces cerevisiae S288C. It holds 12 reactions and 15 genes.

reaction | equation | compartment | EC | gene rule | PMID
acetyl-CoA synthetase | acetate + ATP + CoA -> acetyl-CoA + AMP + diphosphate | cytoplasm | - | ACS1 [YAL054C] or ACS2 [YLR153C] | -
acetyl-CoA synthetase nuclear | acetate + ATP + CoA -> acetyl-CoA + AMP + diphosphate | cytoplasm | - | ACS2 [YLR153C] | -
homocitrate synthase | 2-oxoglutarate + acetyl-CoA + H2O -> CoA + H+ + homocitrate | cytoplasm | - | LYS21 [YDL131W] or LYS20 [YDL182W] | -
aldehyde dehydrogenase (acetylaldehyde, NADP) | acetaldehyde + H2O + NADP(+) -> acetate + 2 H+ + NADPH | cytoplasm | - | ALD5 [YER073W] or ALD4 [YOR374W] | -
L-lactaldehyde:NADP+ 1-oxidoreductase | H+ + methylglyoxal + NADPH -> (S)-lactaldehyde + NADP(+) | cytoplasm | - | GRE3 [YHR104W] or GRE2 [YOL151W] | -
lactaldehyde dehydrogenase | (S)-lactaldehyde + H2O + NAD -> (S)-lactate + 2 H+ + NADH | cytoplasm | - | GRE2 [YOL151W] | -
malic enzyme (NAD) | (S)-malate + NAD -> CO2 + NADH + pyruvate | cytoplasm | - | MAE1 [YKL029C] | -
(R)-2-hydroxyglutarate:pyruvate oxidoreductase | pyruvate + 2-hydroxyglutarate -> (R)-lactate + 2-oxoglutarate | cytoplasm | - | DLD2 [YDL178W] or DLD3 [YEL071W] | -
homocitrate synthase | 2-oxoglutarate + acetyl-CoA + H2O -> CoA + H+ + homocitrate | cytoplasm | - | LYS21 [YDL131W] or LYS20 [YDL182W] | -
pyruvate carboxylase | ATP + bicarbonate + pyruvate -> ADP + H+ + oxaloacetate + phosphate | cytoplasm | - | PYC2 [YBR218C] or PYC1 [YGL062W] | -
hydroxyacylglutathione hydrolase | (R)-S-lactoylglutathione + H2O -> (R)-lactate + glutathione + H+ | cytoplasm | - | GLO2 [YDR272W] | -
lactoylglutathione lyase | glutathione + methylglyoxal -> (R)-S-lactoylglutathione | cytoplasm | - | GLO1 [YML004C] | -